One subsystem of blankName (saracardoso/Metabolic_Models), a genome-scale metabolic model of Homo sapiens: 73 reactions and 92 genes.

1. MAR01644, EC 4.2.1.107
   3alpha,7alpha,12alpha-trihydroxy-5beta-cholest-24-enoyl-CoA + H2O -> (24R,25R)3alpha,7alpha,12alpha,24-tetrahydroxy-5beta-cholestanoyl-CoA  (mitochondria)
   Genes: ACAA1 and EHHADH and HSD17B4
   Evidence: PMID 10709654

2. MAR01651, EC 1.1.1.35, 1.1.1.211
   (24R,25R)3alpha,7alpha,12alpha,24-tetrahydroxy-5beta-cholestanoyl-CoA + NAD+ <-> 3alpha,7alpha,12alpha-trihydroxy-5beta-24-oxocholestanoyl-CoA + H+ + NADH  (mitochondria)
   Genes: HSD17B10 and HADHA and HADH
   Evidence: PMID 10709654

3. MAR01920, EC 3.1.6.2
   cholesterol-sulfate + H2O -> cholesterol + H+ + sulfate  (cytosol)
   Genes: STS
   Evidence: PMID 1606923, 10049998 Closed in the default model.

4. MAR01924
   cholesterol + STAR -> cholesterol-STAR  (cytosol)
   Genes: STARD7 or STARD8 or STARD13 or STAR or STARD9 or STARD4 or STARD5 or STARD6 or STARD10
   Evidence: PMID 15897605 Closed in the default model.

5. MAR01926
   cholesterol-STAR -> cholesterol + STAR  (mitochondria)
   Evidence: PMID 16973755 Closed in the default model.

6. MAR01927, EC 1.14.13.-
   cholesterol + H+ + NADPH + O2 -> 22beta-hydroxycholesterol + H2O + NADP+  (mitochondria)
   Genes: COQ6 or CYP2E1 or CYP4V2
   Evidence: PMID 9578606, 3024157 Closed in the default model.

7. MAR01928, EC 1.14.15.16
   22beta-hydroxycholesterol + H+ + NADPH + O2 -> 20alpha,22beta dihydroxycholesterol + H2O + NADP+  (mitochondria)
   Genes: CYP11A1
   Evidence: PMID 3024157, 9578606 Closed in the default model.

8. MAR01929, EC 1.14.15.16
   20alpha,22beta dihydroxycholesterol + H+ + NADPH + O2 -> 2 H2O + isocaproic-aldehyde + NADP+ + pregnenolone  (mitochondria)
   Genes: CYP11A1
   Evidence: PMID 9578606, 3024157 Closed in the default model.

9. MAR07935, EC 1.14.15.6
   cholesterol + H+ + NADPH + 2 O2 -> 2 H2O + isocaproic-aldehyde + NADP+ + pregnenolone  (mitochondria)
   Genes: CYP11A1

10. Formation of 21-hydroxypregnenolone, EC 1.14.99.10
   H+ + NADPH + O2 + pregnenolone -> 21-hydroxypregnenolone + H2O + NADP+  (cytosol)
   Genes: CYP21A2 Closed in the default model.

11. Formation of 11-deoxycorticosterone, EC 1.1.1.145, 5.3.3.1
   21-hydroxypregnenolone + NAD+ -> 11-deoxycorticosterone + H+ + NADH  (cytosol)
   Genes: HSD3B1 or HSD3B2 Closed in the default model.

12. MAR01948, EC 1.14.99.10
   17alpha-hydroxypregnenolone + H+ + NADPH + O2 -> 17alpha,21-dihydroxypregnenolone + H2O + NADP+  (cytosol)
   Genes: CYP21A2 Closed in the default model.

13. MAR01949, EC 1.1.1.145, 5.3.3.1
   17alpha,21-dihydroxypregnenolone + NAD+ -> 11-deoxycortisol + H+ + NADH  (cytosol)
   Genes: HSD3B1 or HSD3B2 Closed in the default model.

14. MAR01990, EC 1.14.99.10
   cortisol + H2O + NADP+ -> 21-deoxycortisol + H+ + NADPH + O2  (cytosol)
   Genes: CYP21A2 Closed in the default model.

15. MAR01991, EC 1.14.99.9
   21-deoxycortisol + H2O + NADP+ -> 11beta-hydroxyprogesterone + H+ + NADPH + O2  (cytosol)
   Genes: CYP17A1 Closed in the default model.

16. MAR01992, EC 1.14.99.10
   11beta-hydroxyprogesterone + H+ + NADPH + O2 -> corticosterone + H2O + NADP+  (cytosol)
   Genes: CYP21A2

17. MAR02003, EC 1.1.1.213
   3alpha-hydroxy-5alpha-pregnan-20-one + NADP+ <-> 5alpha-pregnane-3,20-dione + H+ + NADPH  (cytosol)
   Genes: AKR1C2 or AKR1C1 or AKR1C3 or AKR1C4

18. MAR02002, EC 1.3.1.30
   5alpha-pregnane-3,20-dione + NADP+ <-> H+ + NADPH + progesterone  (cytosol)
   Genes: SRD5A3 or SRD5A1 or SRD5A2

19. MAR01993, EC 1.14.15.4
   H+ + NADPH + O2 + progesterone -> 11beta-hydroxyprogesterone + H2O + NADP+  (cytosol)
   Genes: CYP11B1 or CYP11B2

20. MAR02007, EC 1.14.99.10
   H+ + NADPH + O2 + progesterone -> 11-deoxycorticosterone + H2O + NADP+  (cytosol)
   Genes: CYP21A2
   Evidence: PMID 3487786, 3038528

21. MAR07976
   H+ + NADPH + progesterone -> 20alpha-hydroxy-4-pregnen-3-one + NADP+  (cytosol)
   Genes: AKR1C1

22. MAR10066
   20alpha-hydroxy-4-pregnen-3-one + NAD+ -> H+ + NADH + progesterone  (cytosol)
   Genes: AKR1C1
   Evidence: PMID 11013348, 6935192, 10557352, 8172618 Closed in the default model.

23. MAR02004, EC 1.1.1.50
   5alpha-pregnane-3,20-dione + H+ + NADH <-> allopregnanolone + NAD+  (cytosol)
   Genes: AKR1C4
   Evidence: PMID 12416991

24. MAR02005, EC 1.14.99.10
   allopregnanolone + H+ + NADH + O2 -> 21-hydroxyallopregnanolone + H2O + NAD+  (cytosol)
   Genes: CYP21A2
   Evidence: PMID 12376740

25. MAR02009, EC 1.14.15.4
   11-deoxycorticosterone + H+ + NADPH + O2 -> corticosterone + H2O + NADP+  (mitochondria)
   Genes: CYP11B1 or CYP11B2
   Evidence: PMID 2592361, 1741400 Closed in the default model.

26. MAR02010, EC 1.14.15.5
   corticosterone + H+ + NADPH + O2 -> 18-hydroxycorticosterone + H2O + NADP+  (mitochondria)
   Genes: CYP11B2
   Evidence: PMID 2592361, 2256920 Closed in the default model.

27. MAR02011, EC 1.14.15.5
   18-hydroxycorticosterone + H+ + NADPH + O2 -> aldosterone + 2 H2O + NADP+  (mitochondria)
   Genes: CYP11B2
   Evidence: PMID 2592361, 2256920 Closed in the default model.

28. MAR04766, EC 2.4.1.17
   bilirubin + 2 UDP-glucuronate -> bilirubin-bisglucuronoside + 2 UDP  (endoplasmic reticulum)
   Genes: UGT2B10 or UGT2A3 or UGT2B28 or UGT3A1 or UGT2B4 or UGT1A6 or UGT3A2 or UGT2B7 or UGT2A1 or UGT2B15 or UGT2B17 or UGT2B11 or UGT1A5 or UGT1A9 or UGT1A1 or UGT1A8 or UGT1A10 or UGT1A3 or UGT1A7 or UGT1A4
   Evidence: PMID 10575553, 12920162, 16399341 Closed in the default model.

29. MAR06795, EC 1.11.1.8
   2 3,5-diiodo-L-tyrosine + H2O2 -> dehydroalanine + 2 H2O + thyroxine  (cytosol)
   Genes: TPO Closed in the default model.

30. MAR06796, EC 1.11.1.8
   3,5-diiodo-L-tyrosine + 3-iodo-L-tyrosine + H2O2 -> dehydroalanine + 2 H2O + triiodothyronine  (cytosol)
   Genes: TPO Closed in the default model.

31. MAR07930, EC 5.3.3.1
   NAD+ + pregnenolone -> H+ + NADH + progesterone  (cytosol)
   Genes: HSD3B1 or HSD3B2 Closed in the default model.

32. MAR07934, EC 1.14.15.5
   11-deoxycorticosterone + H+ + NADPH + 2 O2 -> aldosterone + 2 H2O + NADP+  (mitochondria)
   Genes: CYP11B2

33. MAR07936, EC 1.14.99.9
   17alpha-hydroxypregnenolone + H+ + NADPH + 0.5 O2 -> acetaldehyde + dehydroepiandrosterone + H2O + NADP+  (endoplasmic reticulum)
   Genes: CYP17A1

34. MAR07954, EC 5.3.3.1
   dehydroepiandrosterone + NAD+ -> 4-androstene-3,17-dione + H+ + NADH  (endoplasmic reticulum)
   Genes: HSD3B1 or HSD3B2

35. MAR07940
   4-androstene-3,17-dione + NADPH + 2 O2 -> estrone + formate + 2 H2O + NADP+  (endoplasmic reticulum)
   Genes: CYP3A43 or CYP2D6 or CYP3A5 or CYP2C18 or CYP2E1 or CYP2J2 or CYP19A1 or CYP1B1 or CYP2C9 or CYP2C8 or CYP1A1 or CYP1A2 or CYP4B1 or CYP2U1 or CYP3A4 or CYP3A7 or CYP2S1 or CYP4F11 or CYP4Z1 or CYP4F12 or CYP4X1 or CYP4F8 or CYP2B6 or CYP2F1 or CYP2A13 or CYP2A7 or CYP2A6 or CYP3A7-CYP3A51P Closed in the default model.

36. MAR07962, EC 2.4.1.17
   estrone + UDP-glucuronate -> estrone-glucuronide + UDP  (endoplasmic reticulum)
   Genes: UGT1A1 or UGT1A8 or UGT1A10

37. MAR07968, EC 1.1.1.62, 1.1.1.64
   estrone + H+ + NADH -> estradiol-17beta + NAD+  (endoplasmic reticulum)
   Genes: HSD17B6 or HSD17B2 or HSD17B1 or HSD17B7 or HSD17B12 or HSD17B11 or HSD17B8 Closed in the default model.

38. MAR07648, EC 2.4.1.17
   estradiol-17beta + UDP-glucuronate -> estradiol-17beta 3-glucuronide + UDP  (endoplasmic reticulum)
   Genes: UGT2B10 or UGT2A3 or UGT2B28 or UGT3A1 or UGT2B4 or UGT1A6 or UGT3A2 or UGT2B7 or UGT2A1 or UGT2B15 or UGT2B17 or UGT2B11 or UGT1A5 or UGT1A9 or UGT1A1 or UGT1A8 or UGT1A10 or UGT1A3 or UGT1A7 or UGT1A4

39. ESTRr
   estradiol-17beta + H+ + NADPH + O2 -> estriol + H2O + NADP+  (endoplasmic reticulum)

40. MAR07984, EC 2.4.1.17
   estriol + UDP-glucuronate -> 16-glucuronide-estriol + UDP  (endoplasmic reticulum)
   Genes: UGT2B28 or UGT2B4 or UGT1A1 or UGT1A8 or UGT1A10 Closed in the default model.

41. MAR02041, EC 1.1.1.62, 1.1.1.64
   estrone [endoplasmic reticulum] + H+ [cytosol] + NADPH [endoplasmic reticulum] -> estradiol-17beta [endoplasmic reticulum] + NADP+ [endoplasmic reticulum]
   Genes: HSD17B6 or HSD17B2 or HSD17B1 or HSD17B7 or HSD17B12 or HSD17B11 or HSD17B8
   Evidence: PMID 19027824 Closed in the default model.

42. Testicular 17-Beta-Hydroxysteroid Dehydrogenase, EC 1.1.1.62
   estrone + H+ + NADPH -> estradiol-17beta + NADP+  (endoplasmic reticulum)
   Genes: HSD17B7
   Evidence: PMID 12732193 Closed in the default model.

43. MAR07955, EC 1.1.1.239
   4-androstene-3,17-dione + H+ + NADH -> NAD+ + testosterone  (endoplasmic reticulum)
   Genes: HSD17B6 or HSD17B2 or HSD17B8 Closed in the default model.

44. MAR07941
   NADPH + 2 O2 + testosterone -> estradiol-17beta + formate + 2 H2O + NADP+  (endoplasmic reticulum)
   Genes: CYP3A43 or CYP2D6 or CYP3A5 or CYP2C18 or CYP2E1 or CYP2J2 or CYP19A1 or CYP1B1 or CYP2C9 or CYP2C8 or CYP1A1 or CYP1A2 or CYP4B1 or CYP2U1 or CYP3A4 or CYP3A7 or CYP2S1 or CYP4F11 or CYP4Z1 or CYP4F12 or CYP4X1 or CYP4F8 or CYP2B6 or CYP2F1 or CYP2A13 or CYP2A7 or CYP2A6 or CYP3A7-CYP3A51P Closed in the default model.

45. MAR07957, EC 1.14.14.1
   H+ + NADPH + O2 + testosterone -> 19-hydroxytestosterone + H2O + NADP+  (endoplasmic reticulum)
   Genes: CYP3A43 or CYP2D6 or CYP3A5 or CYP2C18 or CYP2E1 or CYP2J2 or CYP19A1 or CYP1B1 or CYP2C9 or CYP2C8 or CYP1A1 or CYP1A2 or CYP4B1 or CYP2U1 or CYP3A4 or CYP3A7 or CYP2C19 or CYP2S1 or CYP4F11 or CYP4Z1 or CYP4F12 or CYP4X1 or CYP4F8 or CYP2B6 or CYP2F1 or CYP2A13 or CYP2A7 or CYP2A6 or CYP3A7-CYP3A51P Closed in the default model.

46. MAR07958, EC 1.14.14.1
   H+ + NADPH + O2 + testosterone -> 6beta-hydroxytestosterone + H2O + NADP+  (endoplasmic reticulum)
   Genes: CYP3A7 or CYP3A7-CYP3A51P Closed in the default model.

47. MAR07959, EC 2.4.1.17
   testosterone + UDP-glucuronate -> testosterone glucuronide + UDP  (endoplasmic reticulum)
   Genes: UGT2B28 or UGT2B7 or UGT2B17 or UGT1A1 or UGT1A8 or UGT1A10 Closed in the default model.

48. MAR07939, EC 5.3.3.1
   17alpha-hydroxypregnenolone + NAD+ -> 17alpha-hydroxyprogesterone + H+ + NADH  (endoplasmic reticulum)
   Genes: HSD3B1 or HSD3B2 Closed in the default model.

49. MAR07928, EC 1.14.99.10
   17alpha-hydroxyprogesterone + H+ + NADPH + O2 -> 11-deoxycortisol + H2O + NADP+  (endoplasmic reticulum)
   Genes: CYP21A2 Closed in the default model.

50. MAR07938, EC 1.14.99.9
   17alpha-hydroxyprogesterone + H+ + NADPH + 0.5 O2 -> 4-androstene-3,17-dione + acetaldehyde + H2O + NADP+  (endoplasmic reticulum)
   Genes: CYP17A1 Closed in the default model.

51. MAR07942, EC 1.1.1.146
   cortisone + H+ + NADPH -> cortisol + NADP+  (endoplasmic reticulum)
   Genes: HSD11B1 Closed in the default model.

52. RE2768R, EC 2.3.1.65
   cortisol + H+ + NADPH -> 11beta-hydroxyandrost-4-ene-3,17-dione + acetaldehyde + H2O + NADP+  (endoplasmic reticulum)
   Genes: CYP17A1
   Evidence: PMID 10049998

53. MAR07943, EC 1.1.1.-
   cortisone + H+ + NADH -> cortisol + NAD+  (endoplasmic reticulum)
   Genes: HSD11B2 Closed in the default model.

54. MAR07945, EC 3.1.6.2
   estrone 3-sulfate + H2O -> estrone + H+ + sulfate  (endoplasmic reticulum)
   Genes: STS Closed in the default model.

55. MAR07948, EC 3.1.6.2
   H2O + pregnenolone sulfate -> H+ + pregnenolone + sulfate  (endoplasmic reticulum)
   Genes: STS Closed in the default model.

56. MAR07931, EC 5.3.3.1
   NAD+ + pregnenolone -> H+ + NADH + progesterone  (endoplasmic reticulum)
   Genes: HSD3B1 or HSD3B2 Closed in the default model.

57. MAR07932, EC 1.14.99.10
   H+ + NADPH + O2 + progesterone -> 11-deoxycorticosterone + H2O + NADP+  (endoplasmic reticulum)
   Genes: CYP21A2 Closed in the default model.

58. MAR07937, EC 1.14.99.9
   H+ + NADPH + O2 + progesterone -> 17alpha-hydroxyprogesterone + H2O + NADP+  (endoplasmic reticulum)
   Genes: CYP17A1 Closed in the default model.

59. MAR07950, EC 3.1.6.2
   cholesterol-sulfate + H2O -> cholesterol + H+ + sulfate  (endoplasmic reticulum)
   Genes: STS Closed in the default model.

60. MAR07952, EC 3.1.6.2
   dehydroepiandrosterone sulfate + H2O -> dehydroepiandrosterone + H+ + sulfate  (endoplasmic reticulum)
   Genes: STS Closed in the default model.

61. MAR07965, EC 2.4.1.17
   androsterone + UDP-glucuronate -> androsterone-glucuronide + UDP  (endoplasmic reticulum)
   Genes: UGT2B28 or UGT2B7 or UGT2B17 or UGT1A1 or UGT1A8 or UGT1A10

62. MAR07970, EC 1.1.1.270
   androsterone + H+ + NADPH + 1.5 O2 -> 16alpha-hydroxydehydroepiandrosterone + 2 H2O + NADP+  (endoplasmic reticulum)
   Genes: HSD17B7 Closed in the default model.

63. MAR07971, EC 5.3.3.1
   16alpha-hydroxydehydroepiandrosterone + H+ + NADH -> 5alpha-androstane-3,17-dione + H2O + NAD+  (endoplasmic reticulum)
   Genes: HSD3B1 or HSD3B2 Closed in the default model.

64. MAR07972, EC 5.3.3.1
   16alpha-hydroxydehydroepiandrosterone + H+ + NADPH -> 5alpha-androstane-3,17-dione + H2O + NADP+  (endoplasmic reticulum)
   Genes: HSD3B1 or HSD3B2 Closed in the default model.

65. MAR07973, EC 5.3.3.1
   17alpha-hydroxypregnenolone + NAD+ -> 17alpha-hydroxyprogesterone + H+ + NADH  (cytosol)
   Genes: HSD3B1 or HSD3B2 Closed in the default model.

66. MAR01989, EC 1.14.15.4
   17alpha-hydroxyprogesterone + H+ + NADPH + O2 -> 21-deoxycortisol + H2O + NADP+  (cytosol)
   Genes: CYP11B1 or CYP11B2 Closed in the default model.

67. MAR07974, EC 2.8.2.14
   5-alpha-dihydrotestosterone + PAPS -> 5alpha-dihydrotestosterone-sulfate + H+ + PAP  (cytosol)
   Genes: SULT2A1 Closed in the default model.

68. MAR07978, EC 2.8.2.14
   PAPS + testosterone -> H+ + PAP + testosterone sulfate  (cytosol)
   Genes: SULT2A1 Closed in the default model.

69. MAR07980, EC 2.4.1.17
   etiocholanolone + UDP-glucuronate -> etiocholan-3alpha-ol-17-one 3-glucuronide + UDP  (endoplasmic reticulum)
   Genes: UGT1A1 or UGT1A8 or UGT1A10

70. MAR07987, EC 2.4.1.17
   5-alpha-dihydrotestosterone + UDP-glucuronate -> 5alpha-dihydrotestosterone-glucuronide + UDP  (endoplasmic reticulum)
   Genes: UGT2B28 or UGT2B4 or UGT1A1 or UGT1A8 or UGT1A10 Closed in the default model.

71. UDP-Glucuronosyltransferase 1-10 Precursor, Microsomal, EC 2.4.1.17
   bilirubin + UDP-glucuronate -> bilirubin-monoglucuronoside + UDP  (endoplasmic reticulum)
   Genes: UGT1A8
   Evidence: PMID 7945246 Closed in the default model.

72. Hydroxylation of Androst-4-Ene-3, 17-Dione, EC 1.14.14.1
   4-androstene-3,17-dione + H+ + NADPH + O2 -> H2O + NADP+ + 19-Hydroxyandrost-4-Ene-3,17-Dione  (cytosol)
   Genes: CYP2D6
   Evidence: PMID 21962087 Closed in the default model.

73. ESTR2r, EC 6.2.1.2
   16alpha-hydroxyestrone + H+ + NADH -> estriol + NAD+  (endoplasmic reticulum) Closed in the default model.

Subsystem: Steroid metabolism